Model Exported from COBRA Toolbox (emilpaulitz/PCM): MetaCyc:glucose and glucose-1-phosphate degradation
Organism: an organism or community that the file does not name
5 reactions and 1 gene.

reaction | equation | compartment | EC | gene rule | PMID
D-glucono-1,5-lactone lactonohydrolase | H2O, water + D-Glucono-1,5-lactone + 0.448197 prot_standard -> D-Gluconic acid | chloroplast | 3.1.1.17 | - | -
Phosphoglucomutase | beta-D-glucose 6-phosphate + 0.0396001 prot_G01360 -> Glucose 1-phosphate | chloroplast | 5.4.2.2 | ATAre_1_5G49760 | -
Phosphoglucomutase (reversible) | Glucose 1-phosphate + 0.116747 prot_G01360 -> beta-D-glucose 6-phosphate | chloroplast | 5.4.2.2 | ATAre_1_5G49760 | -
alpha-D-glucose 1,6-phosphomutase | 2 H+, proton + Glucose 1-phosphate + 0.116747 prot_G01360 -> D-Glucose 6-phosphate | chloroplast | 5.4.2.2 | ATAre_1_5G49760 | -
alpha-D-glucose 1,6-phosphomutase (reversible) | D-Glucose 6-phosphate + 0.0396001 prot_G01360 -> 2 H+, proton + Glucose 1-phosphate | chloroplast | 5.4.2.2 | ATAre_1_5G49760 | -